One subsystem of Selaginella_moellendorffii_SEED_model (dengxiao01/model_contorl), a genome-scale metabolic model of Selaginella moellendorffii: 16 reactions and 18 genes.
The model file names no subsystems; reactions are grouped by the subsystem or pathway that their identifiers have in BiGG, VMH, KEGG or MetaCyc, so a group may be only a fragment of its pathway.

1. (S)-malate:NAD+ oxidoreductase, EC 1.1.1.299, 1.1.1.37
   NAD + L-Malate ⇌ NADH + Oxaloacetate + H+  (cytosol_0)
   Genes: 271992 or 89860 or 133026 or 270780 or 90290

2. acetyl CoA oxaloacetate C acetyltransferase pro S carboxymethyl forming ADP phosphorylating, EC 2.3.3.8
   ATP + CoA + Citrate ⇌ ADP + Phosphate + Acetyl-CoA + Oxaloacetate  (cytosol_0)
   Genes: 164817 or (270523 or 169564)

3. (S)-malate:NAD+ oxidoreductase, EC 1.1.1.299, 1.1.1.37
   NAD + L-Malate ⇌ NADH + Oxaloacetate + H+  (stroma_0)
   Genes: 271992 or 89860 or 133026 or 270780 or 90290

4. (S)-malate:NAD+ oxidoreductase, EC 1.1.1.299, 1.1.1.37
   NAD + L-Malate ⇌ NADH + Oxaloacetate + H+  (mitochondria_0)
   Genes: 271992 or 89860 or 133026 or 270780 or 90290

5. citrate condensing enzyme m0, EC 2.3.3.1, 2.3.3.16, 2.3.3.3
   H2O + Acetyl-CoA + Oxaloacetate → CoA + H+ + Citrate  (mitochondria_0)
   Genes: 93920 or 411022 or 266549 or 146083

6. citrate hydro lyase cis aconitate forming m0, EC 4.2.1.3, 4.2.1.4
   Citrate ⇌ H2O + cis-Aconitate  (mitochondria_0)
   Genes: 132907 or 443331

7. isocitrate hydro lyase cis aconitate forming m0, EC 4.2.1.3
   D-threo-Isocitric acid ⇌ H2O + cis-Aconitate  (mitochondria_0)
   Genes: 132907 or 443331

8. (S)-malate:NAD+ oxidoreductase, EC 1.1.1.299, 1.1.1.37
   NAD + L-Malate ⇌ NADH + Oxaloacetate + H+  (peroxisome_0)
   Genes: 271992 or 89860 or 133026 or 270780 or 90290

9. citrate condensing enzyme x0, EC 2.3.3.1, 2.3.3.16, 2.3.3.3
   H2O + Acetyl-CoA + Oxaloacetate → CoA + H+ + Citrate  (peroxisome_0)
   Genes: 93920 or 411022 or 266549 or 146083

10. Succinate:CoA ligase (ADP-forming), EC 6.2.1.5
   ATP + CoA + Succinate ⇌ ADP + Phosphate + Succinyl-CoA  (mitochondria_0)
   Genes: 405593 or 419323

11. S malate hydro lyase fumarate forming m0, EC 4.2.1.2
   L-Malate ⇌ H2O + Fumarate  (mitochondria_0)
   Genes: 113300

12. citrate hydro lyase cis aconitate forming, EC 4.2.1.3, 4.2.1.4
   Citrate ⇌ H2O + cis-Aconitate  (cytosol_0)
   Genes: 132907 or 443331

13. isocitrate hydro lyase cis aconitate forming, EC 4.2.1.3
   D-threo-Isocitric acid ⇌ H2O + cis-Aconitate  (cytosol_0)
   Genes: 132907 or 443331

14. citrate hydro lyase cis aconitate forming d0, EC 4.2.1.3, 4.2.1.4
   Citrate ⇌ H2O + cis-Aconitate  (stroma_0)
   Genes: 132907 or 443331

15. isocitrate hydro lyase cis aconitate forming d0, EC 4.2.1.3
   D-threo-Isocitric acid ⇌ H2O + cis-Aconitate  (stroma_0)
   Genes: 132907 or 443331

16. Isocitrate NAD plus oxidoreductase decarboxylating m0, EC 1.1.1.286, 1.1.1.41
   NAD + D-threo-Isocitric acid → NADH + CO2 + 2-Oxoglutarate  (mitochondria_0)
   Genes: 233612

Genes: 271992, 89860, 133026, 270780, 90290, 164817, 270523, 169564, 405593, 419323, 113300, 132907, 443331, 233612, 93920, 411022, 266549, 146083

Subsystem: Citrate cycle (TCA cycle)